Lactobacillus reuteri strain 103v (Tjmoutinho/Lactobacillus): Limonene and pinene degradation
Organism: Limosilactobacillus reuteri
3 reactions and 2 genes.
The model file names no subsystems; reactions are grouped by the subsystem or pathway that their identifiers have in BiGG, VMH, KEGG or MetaCyc, so a group may be only a fragment of its pathway.

1. trans-2-Methyl-5-isopropylhexa-2,5-dienal dehydrogenase (rxn04271_c), EC 1.2.1.-
   H2O + NAD + trans-2-Methyl-5-isopropylhexa-2,5-dienal <=> NADH + 2 H+ + trans-2-Methyl-5-isopropylhexa-2,5-dienoic acid  (cytosol)
   Genes: 1598_._344_._peg_._788

2. cis-2-Methyl-5-isopropylhexa-2,5-dienal dehydrogenase (rxn04270_c), EC 1.2.1.-
   H2O + NAD + cis-2-Methyl-5-isopropylhexa-2,5-dienal <=> NADH + 2 H+ + cis-2-Methyl-5-isopropylhexa-2,5-dienoic acid  (cytosol)
   Genes: 1598_._344_._peg_._788

3. rxn04238 (rxn04238_c), EC 3.7.1.-
   H2O + 4-Isopropenyl-2-oxy-cyclohexanecarboxyl-CoA <=> H+ + 3-Isopropenylpimelyl-CoA  (cytosol)
   Genes: 1598_._344_._peg_._170

Genes: 1598_._344_._peg_._788, 1598_._344_._peg_._170